One subsystem of AGORA2 Bifidobacterium breve JCM 7019, a genome-scale metabolic model of Bifidobacterium breve JCM 7019, version 2.01: 63 reactions and 5 genes.

- 10-methyl-3-oxo-undecanoyl-ACP + H+ + NADPH <-> 10-methyl-3-hydroxy-undecanoyl-ACP + NADP+ in the cytosol. 10-methyl-3-oxo-undecanoyl-ACPNADP+ oxidoreductase (EC 1.1.1.100), encoded by B7019_RS00650.
- 10-methyl-3-oxo-dodecanoyl-ACP + H+ + NADPH <-> 10-methyl-3-hydroxy-dodecanoyl-ACP + NADP+ in the cytosol. 10-methyl-3-oxo-dodecanoyl-ACPNADP+ oxidoreductase (EC 1.1.1.100), encoded by B7019_RS00650.
- 11-methyl-3-oxo-dodecanoyl-ACP + H+ + NADPH <-> 11-methyl-3-hydroxy-dodecanoyl-ACP + NADP+ in the cytosol. 11-methyl-3-oxo-dodecanoyl-ACPNADP+ oxidoreductase (EC 1.1.1.100), encoded by B7019_RS00650.
- 12-methyl-3-oxo-tridecanoyl-ACP + H+ + NADPH <-> 12-methyl-3-hydroxy-tridecanoyl-ACP + NADP+ in the cytosol. 12-methyl-3-oxo-tridecanoyl-ACPNADP+ oxidoreductase (EC 1.1.1.100), encoded by B7019_RS00650.
- 12-methyl-3-oxo-tetra-decanoyl-ACP + H+ + NADPH <-> 12-methyl-3-hydroxy-tetra-decanoyl-ACP + NADP+ in the cytosol. 12-methyl-3-oxo-tetra-decanoyl-ACPNADP+ oxidoreductase (EC 1.1.1.100), encoded by B7019_RS00650.
- 13-methyl-3-oxo-tetra-decanoyl-ACP + H+ + NADPH <-> 13-methyl-3-hydroxy-tetra-decanoyl-ACP + NADP+ in the cytosol. 13-methyl-3-oxo-tetra-decanoyl-ACPNADP+ oxidoreductase (EC 1.1.1.100), encoded by B7019_RS00650.
- 14-methyl-3-oxo-pentadecanoyl-ACP + H+ + NADPH <-> 14-methyl-3-hydroxy-pentadecanoyl-ACP + NADP+ in the cytosol. 14-methyl-3-oxo-pentadecanoyl-ACPNADP+ oxidoreductase (EC 1.1.1.100), encoded by B7019_RS00650.
- 14-methyl-3-oxo-hexa-decanoyl-ACP + H+ + NADPH <-> 14-methyl-3-hydroxy-hexa-decanoyl-ACP + NADP+ in the cytosol. 14-methyl-3-oxo-hexa-decanoyl-ACPNADP+ oxidoreductase (EC 1.1.1.100), encoded by B7019_RS00650.
- 15-methyl-3-oxo-hexa-decanoyl-ACP + H+ + NADPH <-> 15-methyl-3-hydroxy-hexa-decanoyl-ACP + NADP+ in the cytosol. 15-methyl-3-oxo-hexa-decanoyl-ACPNADP+ oxidoreductase (EC 1.1.1.100), encoded by B7019_RS00650.
- 4-methyl-3-oxo-pentanoyl-ACP + H+ + NADPH <-> 4-methyl-3-hydroxy-pentanoyl-ACP + NADP+ in the cytosol. 4-methyl-3-oxo-pentanoyl-ACPNADP+ oxidoreductase (EC 1.1.1.100), encoded by B7019_RS00650.
- 4-methyl-3-oxo-hexanoyl-ACP + H+ + NADPH <-> 4-methyl-3-hydroxy-hexanoyl-ACP + NADP+ in the cytosol. 4-methyl-3-oxo-hexanoyl-ACPNADP+ oxidoreductase (EC 1.1.1.100), encoded by B7019_RS00650.
- 5-methyl-3-oxo-hexanoyl-ACP + H+ + NADPH <-> 5-methyl-3-hydroxy-hexanoyl-ACP + NADP+ in the cytosol. 5-methyl-3-oxo-hexanoyl-ACPNADP+ oxidoreductase (EC 1.1.1.100), encoded by B7019_RS00650.
- 6-methyl-3-oxo-heptanoyl-ACP + H+ + NADPH <-> 6-methyl-3-hydroxy-heptanoyl-ACP + NADP+ in the cytosol. 6-methyl-3-oxo-heptanoyl-ACPNADP+ oxidoreductase (EC 1.1.1.100), encoded by B7019_RS00650.
- 6-methyl-3-oxo-octanoyl-ACP + H+ + NADPH <-> 6-methyl-3-hydroxy-octanoyl-ACP + NADP+ in the cytosol. 6-methyl-3-oxo-octanoyl-ACPNADP+ oxidoreductase (EC 1.1.1.100), encoded by B7019_RS00650.
- 7-methyl-3-oxo-octanoyl-ACP + H+ + NADPH <-> 7-methyl-3-hydroxy-octanoyl-ACP + NADP+ in the cytosol. 7-methyl-3-oxo-octanoyl-ACPNADP+ oxidoreductase (EC 1.1.1.100), encoded by B7019_RS00650.
- 8-methyl-3-oxo-decanoyl-ACP + H+ + NADPH <-> 8-methyl-3-hydroxy-decanoyl-ACP + NADP+ in the cytosol. 8-methyl-3-oxo-decanoyl-ACPNADP+ oxidoreductase (EC 1.1.1.100), encoded by B7019_RS00650.
- 8-methyl-3-oxo-nonanoyl-ACP + H+ + NADPH <-> 8-methyl-3-hydroxy-nonanoyl-ACP + NADP+ in the cytosol. 8-methyl-3-oxo-nonanoyl-ACPNADP+ oxidoreductase (EC 1.1.1.100), encoded by B7019_RS00650.
- 9-methyl-3-oxo-decanoyl-ACP + H+ + NADPH <-> 9-methyl-3-hydroxy-decanoyl-ACP + NADP+ in the cytosol. 9-methyl-3-oxo-decanoyl-ACPNADP+ oxidoreductase (EC 1.1.1.100), encoded by B7019_RS00650.
- ATP + CoA + tetradecanoate (n-C14:0) -> AMP + Diphosphate + Tetradecanoyl-CoA (n-C14:0CoA) in the cytosol. Fatty-Acid- Coenzyme A Ligase (Tetradecanoate) (EC 6.2.1.3), encoded by B7019_RS07840 or B7019_RS05900 or B7019_RS05040 or B7019_RS01910.
- ATP + CoA + Hexadecanoate (n-C16:0) -> AMP + Palmitoyl-CoA (n-C16:0CoA) + Diphosphate in the cytosol. C160 Fatty Acid Activation (EC 6.2.1.3), encoded by B7019_RS05900 or B7019_RS07840 or B7019_RS01910 or B7019_RS05040.
- ATP + CoA + Hexadecenoate (n-C16:1) <-> AMP + Hexadecenoyl-CoA (n-C16:1CoA) + Diphosphate in the cytosol. Fatty-Acid- Coenzyme A Ligase (Hexadecenoate), encoded by B7019_RS05040 or B7019_RS01910 or B7019_RS05900 or B7019_RS07840.
- ATP + CoA + octadecanoate (n-C18:0) -> AMP + Diphosphate + Stearoyl-CoA (n-C18:0CoA) in the cytosol. C180 Fatty Acid Activation (EC 6.2.1.3), encoded by B7019_RS07840 or B7019_RS05900 or B7019_RS01910 or B7019_RS05040.
- ATP + CoA + octadecenoate (n-C18:1) -> AMP + Octadecenoyl-CoA (n-C18:1CoA) + Diphosphate in the cytosol. C181 Fatty Acid Activation (EC 6.2.1.3), encoded by B7019_RS05900 or B7019_RS07840 or B7019_RS01910 or B7019_RS05040.
- ATP + CoA + Fatty acid (Anteiso-C15:0) <-> fa4coa,Anteiso-C15:0 CoA Anteisopentadecanoyl-CoA + AMP + Diphosphate in the cytosol. fatty-acid--CoA ligase (ANTEISO15) (EC 6.2.1.3), encoded by B7019_RS01910 or B7019_RS05040 or B7019_RS05900 or B7019_RS07840.
- ATP + CoA + Fatty acid (Iso-C14:0) <-> AMP + fa1coa,Iso-C14:0 CoA Isotetradecanoyl-CoA + Diphosphate in the cytosol. fatty-acid--CoA ligase (ISO14) (EC 6.2.1.3), encoded by B7019_RS07840 or B7019_RS05900 or B7019_RS05040 or B7019_RS01910.
- ATP + CoA + Fatty acid (Iso-C15:0) <-> AMP + fa3coa,Iso-C15:0 CoA Isopentadecanoyl-CoA + Diphosphate in the cytosol. fatty-acid--CoA ligase (ISO15) (EC 6.2.1.3), encoded by B7019_RS07840 or B7019_RS05900 or B7019_RS05040 or B7019_RS01910.
- ATP + CoA + Fatty acid (iso-C16:0) <-> AMP + fa6coa,Iso-C16:0 CoA Isohexadecanoyl-CoA + Diphosphate in the cytosol. fatty-acid--CoA ligase (ISO16) (EC 6.2.1.3), encoded by B7019_RS05900 or B7019_RS07840 or B7019_RS05040 or B7019_RS01910.
- 17 H+ + Isovaleryl-CoA + 6 Malonyl-CoA + 12 NADPH -> 6 CO2 + 7 CoA + Fatty acid (Iso-C17:0) + 5 H2O + 12 NADP+ in the cytosol. b-ketoacyl synthetase (Iso-C17:0) (EC 2.3.1.41), no gene assigned.
- ATP + CoA + Fatty acid (Iso-C17:0) <-> AMP + fa11coa, Iso-C17:0 CoA Isoheptadecanoyl-CoA + Diphosphate in the cytosol. fatty-acid--CoA ligase (ISO17) (EC 6.2.1.3), encoded by B7019_RS05040 or B7019_RS01910 or B7019_RS07840 or B7019_RS05900.
- 2-methylbutanoyl-CoA(4-) + 17 H+ + 6 Malonyl-CoA + 12 NADPH -> 6 CO2 + 7 CoA + Fatty acid (Anteiso-C17:0) + 5 H2O + 12 NADP+ in the cytosol. b-ketoacyl synthetase (Anteiso-C17:0) (EC 2.3.1.41), no gene assigned.
- ATP + CoA + Fatty acid (Anteiso-C17:0) <-> fa12coa,Anteiso-C17:0 CoA Anteisoheptadecanoyl-CoA + AMP + Diphosphate in the cytosol. fatty-acid--CoA ligase (ANTEISO17) (EC 6.2.1.3), encoded by B7019_RS01910 or B7019_RS05040 or B7019_RS05900 or B7019_RS07840.
- Acetyl-ACP + H+ + Malonyl-[acyl-carrier protein] -> acyl carrier protein + Acetoacetyl-ACP + CO2 in the cytosol. beta-ketoacyl-ACP synthase (EC 2.3.1.41), no gene assigned.
- Acetoacetyl-ACP + H+ + NADPH <-> (3R)-3-Hydroxyacyl-[acyl-carrier protein] + NADP+ in the cytosol. 3-oxoacyl-[acyl-carrier-protein] reductase (n-C4:0) (EC 1.1.1.100), encoded by B7019_RS00650.
- (3R)-3-Hydroxyacyl-[acyl-carrier protein] -> But-2-enoyl-[acyl-carrier protein] + H2O in the cytosol. 3-hydroxyacyl-[acyl-carrier-protein] dehydratase (n-C4:0) (EC 4.2.1.59), no gene assigned.
- But-2-enoyl-[acyl-carrier protein] + H+ + NADH -> Butyryl-ACP (n-C4:0ACP) + NAD+ in the cytosol. enoyl-[acyl-carrier-protein] reductase (NADH) (n-C4:0) (EC 1.3.1.9), no gene assigned.
- Butyryl-ACP (n-C4:0ACP) + H+ + Malonyl-[acyl-carrier protein] -> 3-Oxohexanoyl-[acyl-carrier protein] + acyl carrier protein + CO2 in the cytosol. 3-oxoacyl-[acyl-carrier-protein] synthase (n-C6:0) (EC 2.3.1.41), no gene assigned.
- 3-Oxohexanoyl-[acyl-carrier protein] + H+ + NADPH <-> (R)-3-Hydroxyhexanoyl-[acyl-carrier protein] + NADP+ in the cytosol. 3-oxoacyl-[acyl-carrier-protein] reductase (n-C6:0) (EC 1.1.1.100), encoded by B7019_RS00650.
- (R)-3-Hydroxyhexanoyl-[acyl-carrier protein] -> H2O + trans-Hex-2-enoyl-[acyl-carrier protein] in the cytosol. 3-hydroxyacyl-[acyl-carrier-protein] dehydratase (n-C6:0) (EC 4.2.1.59), no gene assigned.
- H+ + NADH + trans-Hex-2-enoyl-[acyl-carrier protein] -> Hexanoyl-ACP (n-C6:0ACP) + NAD+ in the cytosol. enoyl-[acyl-carrier-protein] reductase (NADH) (n-C6:0) (EC 1.3.1.9), no gene assigned.
- H+ + Hexanoyl-ACP (n-C6:0ACP) + Malonyl-[acyl-carrier protein] -> 3-Oxooctanoyl-[acyl-carrier protein] + acyl carrier protein + CO2 in the cytosol. 3-oxoacyl-[acyl-carrier-protein] synthase (n-C8:0) (EC 2.3.1.41), no gene assigned.
- 3-Oxooctanoyl-[acyl-carrier protein] + H+ + NADPH <-> (R)-3-Hydroxyoctanoyl-[acyl-carrier protein] + NADP+ in the cytosol. 3-oxoacyl-[acyl-carrier-protein] reductase (n-C8:0) (EC 1.1.1.100), encoded by B7019_RS00650.
- (R)-3-Hydroxyoctanoyl-[acyl-carrier protein] -> H2O + trans-Oct-2-enoyl-[acyl-carrier protein] in the cytosol. 3-hydroxyacyl-[acyl-carrier-protein] dehydratase (n-C8:0) (EC 4.2.1.59), no gene assigned.
- H+ + NADH + trans-Oct-2-enoyl-[acyl-carrier protein] -> NAD+ + Octanoyl-ACP (n-C8:0ACP) in the cytosol. enoyl-[acyl-carrier-protein] reductase (NADH) (n-C8:0) (EC 1.3.1.9), no gene assigned.
- H+ + Malonyl-[acyl-carrier protein] + Octanoyl-ACP (n-C8:0ACP) -> 3-Oxodecanoyl-[acyl-carrier protein] + acyl carrier protein + CO2 in the cytosol. 3-oxoacyl-[acyl-carrier-protein] synthase (n-C10:0) (EC 2.3.1.41), no gene assigned.
- 3-Oxodecanoyl-[acyl-carrier protein] + H+ + NADPH <-> (R)-3-Hydroxydecanoyl-[acyl-carrier protein] + NADP+ in the cytosol. 3-oxoacyl-[acyl-carrier-protein] reductase (n-C10:0) (EC 1.1.1.100), encoded by B7019_RS00650.
- (R)-3-Hydroxydecanoyl-[acyl-carrier protein] -> H2O + trans-Dec-2-enoyl-[acyl-carrier protein] in the cytosol. 3-hydroxyacyl-[acyl-carrier-protein] dehydratase (n-C10:0) (EC 4.2.1.59), no gene assigned.
- H+ + NADH + trans-Dec-2-enoyl-[acyl-carrier protein] -> Decanoyl-ACP (n-C10:0ACP) + NAD+ in the cytosol. enoyl-[acyl-carrier-protein] reductase (NADH) (n-C10:0) (EC 1.3.1.9), no gene assigned.
- Decanoyl-ACP (n-C10:0ACP) + H+ + Malonyl-[acyl-carrier protein] -> 3-Oxododecanoyl-[acyl-carrier protein] + acyl carrier protein + CO2 in the cytosol. 3-oxoacyl-[acyl-carrier-protein] synthase (n-C12:0) (EC 2.3.1.41), no gene assigned.
- 3-Oxododecanoyl-[acyl-carrier protein] + H+ + NADPH <-> (R)-3-Hydroxydodecanoyl-[acyl-carrier protein] + NADP+ in the cytosol. 3-oxoacyl-[acyl-carrier-protein] reductase (n-C12:0) (EC 1.1.1.100), encoded by B7019_RS00650.
- (R)-3-Hydroxydodecanoyl-[acyl-carrier protein] -> H2O + trans-Dodec-2-enoyl-[acyl-carrier protein] in the cytosol. 3-hydroxyacyl-[acyl-carrier-protein] dehydratase (n-C12:0) (EC 4.2.1.59), no gene assigned.
- H+ + NADH + trans-Dodec-2-enoyl-[acyl-carrier protein] -> Dodecanoyl-ACP (n-C12:0ACP) + NAD+ in the cytosol. enoyl-[acyl-carrier-protein] reductase (NADH) (n-C12:0) (EC 1.3.1.9), no gene assigned.
- Dodecanoyl-ACP (n-C12:0ACP) + H+ + Malonyl-[acyl-carrier protein] -> 3-Oxotetradecanoyl-[acyl-carrier protein] + acyl carrier protein + CO2 in the cytosol. 3-oxoacyl-[acyl-carrier-protein] synthase (n-C14:0) (EC 2.3.1.41), no gene assigned.
- 3-Oxotetradecanoyl-[acyl-carrier protein] + H+ + NADPH <-> (R)-3-Hydroxytetradecanoyl-[acyl-carrier protein] + NADP+ in the cytosol. 3-oxoacyl-[acyl-carrier-protein] reductase (n-C14:0) (EC 1.1.1.100), encoded by B7019_RS00650.
- (R)-3-Hydroxytetradecanoyl-[acyl-carrier protein] -> H2O + trans-Tetradec-2-enoyl-[acyl-carrier protein] in the cytosol. 3-hydroxyacyl-[acyl-carrier-protein] dehydratase (n-C14:0) (EC 4.2.1.59), no gene assigned.
- H+ + NADH + trans-Tetradec-2-enoyl-[acyl-carrier protein] -> Myristoyl-ACP (n-C14:0ACP) + NAD+ in the cytosol. enoyl-[acyl-carrier-protein] reductase (NADH) (n-C14:0) (EC 1.3.1.9), no gene assigned.
- H+ + Malonyl-[acyl-carrier protein] + Myristoyl-ACP (n-C14:0ACP) -> 3-Oxohexadecanoyl-[acyl-carrier protein] + acyl carrier protein + CO2 in the cytosol. 3-oxoacyl-[acyl-carrier-protein] synthase (n-C16:0) (EC 2.3.1.41), no gene assigned.
- 3-Oxohexadecanoyl-[acyl-carrier protein] + H+ + NADPH <-> R-3-hydroxypalmitoyl-[acyl-carrier protein] + NADP+ in the cytosol. 3-oxoacyl-[acyl-carrier-protein] reductase (n-C16:0) (EC 1.1.1.100), encoded by B7019_RS00650.
- R-3-hydroxypalmitoyl-[acyl-carrier protein] -> H2O + trans-Hexadec-2-enoyl-[acyl-carrier protein] in the cytosol. 3-hydroxyacyl-[acyl-carrier-protein] dehydratase (n-C16:0) (EC 4.2.1.59), no gene assigned.
- H+ + NADH + trans-Hexadec-2-enoyl-[acyl-carrier protein] -> NAD+ + Palmitoyl-ACP (n-C16:0ACP) in the cytosol. enoyl-[acyl-carrier-protein] reductase (NADH) (n-C16:0) (EC 1.3.1.9), no gene assigned.
- H+ + Malonyl-[acyl-carrier protein] + Palmitoyl-ACP (n-C16:0ACP) -> 3-Oxooctadecanoyl-[acyl-carrier protein] + acyl carrier protein + CO2 in the cytosol. 3-oxoacyl-[acyl-carrier-protein] synthase (n-C18:0) (EC 2.3.1.41), no gene assigned.
- 3-Oxooctadecanoyl-[acyl-carrier protein] + H+ + NADPH <-> (R)-3-Hydroxyoctadecanoyl-[acyl-carrier protein] + NADP+ in the cytosol. 3-oxoacyl-[acyl-carrier-protein] reductase (n-C18:0) (EC 1.1.1.100), encoded by B7019_RS00650.
- (R)-3-Hydroxyoctadecanoyl-[acyl-carrier protein] -> H2O + trans-octadec-2-enoyl-[acyl-carrier protein] in the cytosol. 3-hydroxyacyl-[acyl-carrier-protein] dehydratase (n-C18:0) (EC 4.2.1.59), no gene assigned.
- H+ + NADH + trans-octadec-2-enoyl-[acyl-carrier protein] -> NAD+ + Octadecanoyl-ACP (n-C18:0ACP) in the cytosol. enoyl-[acyl-carrier-protein] reductase (NADH) (n-C18:0) (EC 1.3.1.9), no gene assigned.

Genes: B7019_RS00650, B7019_RS07840, B7019_RS05900, B7019_RS05040, B7019_RS01910

Subsystem: Fatty acid synthesis